Transport, Outer Membrane in an organism or community that the file does not name
Subsystem of G2M07 (sirno/niche_expansion_data), a genome-scale metabolic model of an organism or community that the file does not name. It holds 33 reactions and 8 genes.
The model file names no subsystems; reactions are grouped by the subsystem or pathway that their identifiers have in BiGG, VMH, KEGG or MetaCyc, so a group may be only a fragment of its pathway.

1. 1,4-alpha-D-glucan transport via diffusion (extracellular to periplasm) irreversible, EC 2.4.1.161
   1,4-alpha-D-glucan [extracellular space] → 1,4-alpha-D-glucan [periplasm]

2. 3,4DHBZt2
   3,4-Dihydroxybenzoate [extracellular space] ⇌ 3,4-Dihydroxybenzoate [periplasm]
   Genes: SEED_fig_6666666_304741_peg_1502

3. 3-methylbutanoic acid transport via diffusion (extracellular to periplasm)
   3-Methylbutanoic acid [extracellular space] ⇌ 3-Methylbutanoic acid [periplasm]
   Genes: SEED_fig_6666666_304741_peg_1193

4. 4-hydroxybenzaldehyde transport via diffusion (extracellular to periplasm)
   4-Hydroxybenzaldehyde [extracellular space] ⇌ 4-Hydroxybenzaldehyde [periplasm]
   Genes: SEED_fig_6666666_304741_peg_1193

5. 4-Hydroxybenzoate transport (extracellular)
   4-Hydroxybenzoate [extracellular space] ⇌ 4-Hydroxybenzoate [periplasm]
   Genes: SEED_fig_6666666_304741_peg_1193

6. Adenosine transport via diffusion (extracellular to periplasm)
   Adenosine [extracellular space] ⇌ Adenosine [periplasm]

7. Arsenate transporter (extracellular to periplasm)
   Arsenate [extracellular space] ⇌ Arsenate [periplasm]
   Genes: SEED_fig_6666666_304741_peg_1193

8. Butanol transport via diffusion (extracellular to periplasm)
   Butanol [extracellular space] ⇌ Butanol [periplasm]
   Genes: SEED_fig_6666666_304741_peg_1193

9. Benzoate transport via diffusion (extracellular to periplasm)
   Benzoate [extracellular space] ⇌ Benzoate [periplasm]
   Genes: SEED_fig_6666666_304741_peg_1193

10. CHOLS LPAREN ex RPAREN
   Choline sulfate [extracellular space] ⇌ Choline sulfate [periplasm]
   Genes: SEED_fig_6666666_304741_peg_2400

11. Cromate transport via diffusion (extracellular to periplasm)
   Chromate [extracellular space] ⇌ Chromate [periplasm]
   Genes: SEED_fig_6666666_304741_peg_1193

12. Deoxyadenosine transport via diffusion (extracellular to periplasm)
   Deoxyadenosine [extracellular space] ⇌ Deoxyadenosine [periplasm]

13. Ferric-dicitrate transport via ton system (extracellular)
   Fe(III)dicitrate [extracellular space] + H+ [periplasm] → H+ [cytosol] + Fe(III)dicitrate [periplasm]
   Genes: SEED_fig_6666666_304741_peg_554 or (SEED_fig_6666666_304741_peg_554 and SEED_fig_6666666_304741_peg_555)

14. Fe-enterobactin transport via ton system (extracellular)
   Fe-enterobactin [extracellular space] + H+ [periplasm] → H+ [cytosol] + Fe-enterobactin [periplasm]
   Genes: SEED_fig_6666666_304741_peg_554 or (SEED_fig_6666666_304741_peg_554 and SEED_fig_6666666_304741_peg_555)

15. Guanine transport via diffusion (extracellular to periplasm)
   Guanine [extracellular space] ⇌ Guanine [periplasm]
   Genes: SEED_fig_6666666_304741_peg_1193

16. Bicarbonate transport via diffusion (extracellular to periplasm)
   Bicarbonate [extracellular space] ⇌ Bicarbonate [periplasm]

17. 4-hydroxyphenylacetate transport via diffusion (extracellular to periplasm)
   4-Hydroxyphenylacetate [extracellular space] ⇌ 4-Hydroxyphenylacetate [periplasm]
   Genes: SEED_fig_6666666_304741_peg_1898

18. Inosine transport via diffusion (extracellular to periplasm)
   Inosine [extracellular space] ⇌ Inosine [periplasm]

19. L-cysteate transport via ABC system  (extracellular to periplasm)
   L-Cysteate [extracellular space] ⇌ L-Cysteate [periplasm]
   Genes: SEED_fig_6666666_304741_peg_1193

20. MaltopentaoseMaltotriose transport via diffusion (extracellular to periplasm) irreversible
   Maltopentaose [extracellular space] → Maltopentaose [periplasm]

21. MaltoseMaltotriose transport via diffusion (extracellular to periplasm) irreversible
   Maltose [extracellular space] → Maltose [periplasm]

22. Maltotriose transport via diffusion (extracellular to periplasm) irreversible
   Maltotriose [extracellular space] → Maltotriose [periplasm]

23. MaltotetraoseMaltotriose transport via diffusion (extracellular to periplasm) irreversible
   Maltotetraose [extracellular space] → Maltotetraose [periplasm]

24. Nitrogen exchange, diffusion (extra-organism to periplasm)
   Nitrogen [extracellular space] ⇌ Nitrogen [periplasm]
   Genes: SEED_fig_6666666_304741_peg_1193

25. Oxalate:Formate antiporter (extracellular to periplasm)
   Oxalate [extracellular space] ⇌ Oxalate [periplasm]
   Genes: SEED_fig_6666666_304741_peg_1193

26. Protoheme transport irreversible out via diffusion (periplasm to extracellular)
   Protoheme [periplasm] → Protoheme [extracellular space]

27. Salmochelin S4 Fe III transport via ton system extracellular
   H+ [periplasm] + Salmochelin-S4-Fe-III [extracellular space] → H+ [cytosol] + Salmochelin-S4-Fe-III [periplasm]
   Genes: SEED_fig_6666666_304741_peg_554 or (SEED_fig_6666666_304741_peg_554 and SEED_fig_6666666_304741_peg_555)

28. Toluene  outer membrane porin transport
   Toluene [extracellular space] ⇌ Toluene [periplasm]
   Genes: SEED_fig_6666666_304741_peg_1193

29. Vanillate transport via diffusion  extracellular to periplasm
   Vanillate [extracellular space] ⇌ Vanillate [periplasm]

30. Novobiocin transport via diffusion (extracellular to periplasm)
   Novobiocin [extracellular space] ⇌ Novobiocin [periplasm]
   Genes: none (spontaneous)

31. Novobiocin transport via TolC system
   H+ [periplasm] + Novobiocin [periplasm] → H+ [cytosol] + Novobiocin [extracellular space]
   Genes: SEED_fig_6666666_304741_peg_2213 or SEED_fig_6666666_304741_peg_362 or (SEED_fig_6666666_304741_peg_2213 and SEED_fig_6666666_304741_peg_362)

32. Rifampin transport via diffusion (extracellular to periplasm)
   Rifampin [extracellular space] ⇌ Rifampin [periplasm]
   Genes: none (spontaneous)

33. Rifampin transport via TolC system
   H+ [periplasm] + Rifampin [periplasm] → H+ [cytosol] + Rifampin [extracellular space]
   Genes: SEED_fig_6666666_304741_peg_2213 or SEED_fig_6666666_304741_peg_362 or (SEED_fig_6666666_304741_peg_2213 and SEED_fig_6666666_304741_peg_362)

Genes: SEED_fig_6666666_304741_peg_1502, SEED_fig_6666666_304741_peg_1193, SEED_fig_6666666_304741_peg_2400, SEED_fig_6666666_304741_peg_554, SEED_fig_6666666_304741_peg_555, SEED_fig_6666666_304741_peg_1898, SEED_fig_6666666_304741_peg_2213, SEED_fig_6666666_304741_peg_362